# Metabolic pathways - Rhipicephalus sanguineus (brown dog tick) (part 3 of 10)
KEGG pathway rsan01100
Organism: Rhipicephalus sanguineus (brown dog tick) (Eukaryotes > Animals > other Arthropods > Chelicerates)
Projected from a reference pathway through KEGG orthologs, so not all of it need apply to this organism.

[Tyrosine degradation, tyrosine => homogentisate (module M00044, complete in this genome)]
3. Homogentisate <=> 4-Maleylacetoacetate. Homogentisate + Oxygen <=> 4-Maleylacetoacetate (R02519, EC 1.13.11.5). Catalysed by homogentisate 1,2-dioxygenase: hgo (119396073).
4. 4-Maleylacetoacetate <=> 4-Fumarylacetoacetate (R03181, EC 5.2.1.2). Catalysed by maleylacetoacetate isomerase: 119373308, 119373665, 119378062.
5. 4-Fumarylacetoacetate <=> Acetoacetate + Fumarate. Acetoacetate + Fumarate <=> 4-Fumarylacetoacetate + H2O (R01364, EC 3.7.1.2). Catalysed by fumarylacetoacetase: Faa (119394102).

[Coenzyme A biosynthesis, pantothenate => CoA (module M00120, complete in this genome)]
1. Pantothenate <=> D-4'-Phosphopantothenate. ATP + Pantothenate <=> ADP + D-4'-Phosphopantothenate (R03018, EC 2.7.1.33). Catalysed by type II pantothenate kinase: fbl (119379056).
2. D-4'-Phosphopantothenate <=> (R)-4'-Phosphopantothenoyl-L-cysteine. ATP + D-4'-Phosphopantothenate + L-Cysteine <=> AMP + Diphosphate + (R)-4'-Phosphopantothenoyl-L-cysteine (R04230, EC 6.3.2.51). Catalysed by phosphopantothenate---cysteine ligase (ATP): 119378203, 119393578.
3. (R)-4'-Phosphopantothenoyl-L-cysteine <=> Pantetheine 4'-phosphate. (R)-4'-Phosphopantothenoyl-L-cysteine <=> Pantetheine 4'-phosphate + CO2 (R03269, EC 4.1.1.36). Catalysed by phosphopantothenoylcysteine decarboxylase: Ppcdc (119405152).
4. Pantetheine 4'-phosphate <=> Dephospho-CoA. ATP + Pantetheine 4'-phosphate <=> Diphosphate + Dephospho-CoA (R03035, EC 2.7.7.3). Catalysed by phosphopantetheine adenylyltransferase / dephospho-CoA kinase: Ppat-Dpck (119387972).
5. Dephospho-CoA <=> CoA. ATP + Dephospho-CoA <=> ADP + CoA (R00130, EC 2.7.1.24). Catalysed by phosphopantetheine adenylyltransferase / dephospho-CoA kinase: Ppat-Dpck.

[Sphingosine biosynthesis (module M00099, complete in this genome)]
1. Palmitoyl-CoA <=> 3-Dehydrosphinganine. Palmitoyl-CoA + L-Serine <=> 3-Dehydrosphinganine + CoA + CO2 (R01281, EC 2.3.1.50). Catalysed by serine palmitoyltransferase: lace (119374166), Spt-I (119406014).
2. 3-Dehydrosphinganine <=> Sphinganine. Sphinganine + NADP+ <=> 3-Dehydrosphinganine + NADPH + H+ (R02978, EC 1.1.1.102). Catalysed by 3-dehydrosphinganine reductase: Kdsr (119395825).
3. Sphinganine <=> Dihydroceramide. Acyl-CoA + Sphinganine <=> CoA + Dihydroceramide (R06517, EC 2.3.1.291, 2.3.1.299). Catalysed by sphingoid base N-stearoyltransferase: 119393113; sphingoid base N-palmitoyltransferase: 119387907.
4. Dihydroceramide <=> N-Acylsphingosine. Dihydroceramide + 2 Ferrocytochrome b5 + Oxygen + 2 H+ <=> N-Acylsphingosine + 2 Ferricytochrome b5 + 2 H2O (R06519, EC 1.14.19.17). Catalysed by sphingolipid 4-desaturase/C4-monooxygenase: ifc (119375589).
5. N-Acylsphingosine <=> Sphingosine. N-Acylsphingosine + H2O <=> Fatty acid + Sphingosine (R01494, EC 3.5.1.23). Catalysed by acid ceramidase: 119383007; neutral ceramidase: CDase (119403712).

[N-glycan precursor trimming (module M00073, complete in this genome)]
1. (Glc)3 (GlcNAc)2 (Man)9 (Asn)1 <=> (Glc)2 (GlcNAc)2 (Man)9 (Asn)1. H2O + G00009 <=> beta-D-Glucose + G00171 (R05979, EC 3.2.1.106). Catalysed by mannosyl-oligosaccharide glucosidase: GCS1 (119379255).
2. (Glc)2 (GlcNAc)2 (Man)9 (Asn)1 <=> (Glc)1 (GlcNAc)2 (Man)9 (Asn)1. H2O + G00171 <=> D-Glucose + G00010 (R05980, EC 3.2.1.207). Catalysed by mannosyl-oligosaccharide alpha-1,3-glucosidase: GCS2alpha (119373733).
3. (Glc)1 (GlcNAc)2 (Man)9 (Asn)1 <=> (GlcNAc)2 (Man)9 (Asn)1. H2O + G00010 <=> D-Glucose + G00011 (R05981, EC 3.2.1.207). Catalysed by mannosyl-oligosaccharide alpha-1,3-glucosidase: GCS2alpha.
4. (GlcNAc)2 (Man)9 (Asn)1 <=> (GlcNAc)2 (Man)8 (Asn)1. H2O + G00011 <=> D-Mannose + G10694 (R06722, EC 3.2.1.209). Catalysed by endoplasmic reticulum Man9GlcNAc2 1,2-alpha-mannosidase: 119380999.
5. (GlcNAc)2 (Man)8 (Asn)1 <=> (GlcNAc)2 (Man)5 (Asn)1. G10694 + 3 H2O <=> G00012 + 3 D-Mannose (R12479, EC 3.2.1.113). Catalysed by mannosyl-oligosaccharide alpha-1,2-mannosidase: alpha-Man-Ia (119396733).

[Keratan sulfate degradation (module M00079, complete in this genome)]
1. Keratan sulfate <=> (Gal)2 (GlcNAc)2 (S)3. Reaction R07805. No gene is listed for this step.
2. (Gal)2 (GlcNAc)2 (S)3 <=> (Gal)2 (GlcNAc)2 (S)2. G01945 + H2O <=> G01977 + Sulfate (R07806, EC 3.1.6.4). Catalysed by N-acetylgalactosamine-6-sulfatase: 119407081, 119407091.
3. (Gal)2 (GlcNAc)2 (S)2 <=> (Gal)1 (GlcNAc)2 (S)2. G01977 + H2O <=> G13073 + D-Galactose (R07807, EC 3.2.1.23). Catalysed by beta-galactosidase: 119381105, 119382464, 119382660, 119382947, 119404305, 119404306, 119404307, 119404308, 119404474, 119404475.
4. (Gal)1 (GlcNAc)2 (S)2 <=> (Gal)1 (GlcNAc)2 (S)1. G13073 + H2O <=> G13074 + Sulfate (R07808, EC 3.1.6.14). Catalysed by N-acetylglucosamine-6-sulfatase: 119395936.
5. (Gal)1 (GlcNAc)2 (S)1 <=> (Gal)1 (GlcNAc)1 (S)1. G13074 + H2O <=> G01391 + N-Acetyl-D-glucosamine (R07809, EC 3.2.1.52). Catalysed by hexosaminidase: 119386685, 119389752, 119389754, 119391130, 119395794, 119399286, 119399292.
  Alternative to steps 4-5: (Gal)1 (GlcNAc)2 (S)2 <=> (Gal)1 (GlcNAc)1 (S)1. G13073 + H2O <=> G01391 + N-Acetyl-D-glucosamine 6-sulfate (R07810, EC 3.2.1.52). Catalysed by hexosaminidase: 119386685, 119389752, 119389754, 119391130, 119395794, 119399286, 119399292.

[Molybdenum cofactor biosynthesis, GTP => molybdenum cofactor (module M00880, complete in this genome)]
1. GTP <=> (8S)-3',8-Cyclo-7,8-dihydroguanosine 5'-triphosphate. GTP + S-Adenosyl-L-methionine + Reduced acceptor <=> (8S)-3',8-Cyclo-7,8-dihydroguanosine 5'-triphosphate + 5'-Deoxyadenosine + L-Methionine + Acceptor (R09394, EC 4.1.99.22). Catalysed by GTP 3',8-cyclase / cyclic pyranopterin monophosphate synthase: 119396192.
2. (8S)-3',8-Cyclo-7,8-dihydroguanosine 5'-triphosphate <=> Precursor Z. (8S)-3',8-Cyclo-7,8-dihydroguanosine 5'-triphosphate + H2O <=> Precursor Z + Diphosphate (R11372, EC 4.6.1.17). Catalysed by GTP 3',8-cyclase / cyclic pyranopterin monophosphate synthase: 119396192.
3. Precursor Z <=> Molybdopterin. Precursor Z + 2 Thiocarboxy-[sulfur-carrier protein] <=> Molybdopterin + 2 Sulfur-carrier protein (R09395, EC 2.8.1.12). Catalysed by molybdopterin synthase catalytic subunit: 119377951, 119385129, Mocs2B (119389749), 119401772.
4. Molybdopterin <=> Adenylated molybdopterin. ATP + Molybdopterin <=> Diphosphate + Adenylated molybdopterin (R09726, EC 2.7.7.75). Catalysed by gephyrin: cin (119374404).
5. Adenylated molybdopterin <=> Molybdoenzyme molybdenum cofactor. Adenylated molybdopterin + Molybdate <=> Molybdoenzyme molybdenum cofactor + AMP + H2O (R09735, EC 2.10.1.1). Catalysed by gephyrin: cin.

[Methionine degradation (module M00035, complete in this genome)]
1. L-Methionine <=> S-Adenosyl-L-methionine. Reaction R00177 (119382814, 119402341, 119402373), as in step 1 of module M00034.
2. S-Adenosyl-L-methionine <=> S-Adenosyl-L-homocysteine. S-Adenosyl-L-methionine + DNA cytosine <=> S-Adenosyl-L-homocysteine + 5-Methylcytosine in DNA (R04858, EC 2.1.1.37). Catalysed by DNA (cytosine-5)-methyltransferase 1: 119387663, 119390340, 119406980.
3. S-Adenosyl-L-homocysteine <=> L-Homocysteine. S-Adenosyl-L-homocysteine + H2O <=> Adenosine + L-Homocysteine (R00192, EC 3.13.2.1). Catalysed by adenosylhomocysteinase: Ahcy (119376357), 119406943.
4. L-Serine + L-Homocysteine <=> L-Cystathionine. L-Serine + L-Homocysteine <=> L-Cystathionine + H2O (R01290, EC 4.2.1.22). Catalysed by cystathionine beta-synthase: 119376740, 119393202.

[Adenine ribonucleotide biosynthesis, IMP => ADP,ATP (module M00049, complete in this genome)]
1. IMP <=> N6-(1,2-Dicarboxyethyl)-AMP. GTP + IMP + L-Aspartate <=> GDP + Orthophosphate + N6-(1,2-Dicarboxyethyl)-AMP (R01135, EC 6.3.4.4). Catalysed by adenylosuccinate synthase: Adss (119401911).
2. N6-(1,2-Dicarboxyethyl)-AMP <=> AMP. N6-(1,2-Dicarboxyethyl)-AMP <=> Fumarate + AMP (R01083, EC 4.3.2.2). Catalysed by adenylosuccinate lyase: Adsl.
3. AMP => ADP. ATP + AMP <=> 2 ADP (R00127, EC 2.7.4.3). Catalysed by adenylate kinase: 119382606; adenylate kinase: Ak6 (119382862). Alternatively: Nucleoside triphosphate + AMP <=> NDP + ADP (R00333, EC 2.7.4.10). Catalysed by nucleoside-triphosphate--adenylate kinase: Ak3 (119383416).
4. ADP <=> ATP. ATP + NDP <=> ADP + Nucleoside triphosphate (R00331, EC 2.7.4.6). Catalysed by nucleoside-diphosphate kinase: nmdyn-D6, 119383003, nmdyn-D7, awd, 119400397.

[Inositol phosphate metabolism, PI=> PIP2 => Ins(1,4,5)P3 => Ins(1,3,4,5)P4 (module M00130, complete in this genome)]
1. 1-Phosphatidyl-D-myo-inositol <=> 1-Phosphatidyl-1D-myo-inositol 4-phosphate. ATP + 1-Phosphatidyl-D-myo-inositol <=> ADP + 1-Phosphatidyl-1D-myo-inositol 4-phosphate (R03361, EC 2.7.1.67). Catalysed by phosphatidylinositol 4-kinase A: Pi4KIIIalpha (119382747), 119401830; phosphatidylinositol 4-kinase type 2: Pi4KIIalpha (119379427); phosphatidylinositol 4-kinase B: fwd (119397003).
2. 1-Phosphatidyl-1D-myo-inositol 4-phosphate <=> 1-Phosphatidyl-D-myo-inositol 4,5-bisphosphate. ATP + 1-Phosphatidyl-1D-myo-inositol 4-phosphate <=> ADP + 1-Phosphatidyl-D-myo-inositol 4,5-bisphosphate (R03469, EC 2.7.1.68). Catalysed by 1-phosphatidylinositol-4-phosphate 5-kinase: PIP4K (119387686), 119394093, 119394866, 119394870.
3. 1-Phosphatidyl-D-myo-inositol 4,5-bisphosphate <=> D-myo-Inositol 1,4,5-trisphosphate. 1-Phosphatidyl-D-myo-inositol 4,5-bisphosphate + H2O <=> D-myo-Inositol 1,4,5-trisphosphate + 1,2-Diacyl-sn-glycerol (R03435, EC 3.1.4.11). Catalysed by phosphatidylinositol phospholipase C, gamma-1: sl (119376389); phosphatidylinositol phospholipase C, delta: 119404827, 119404856; phosphatidylinositol phospholipase C, beta: 119373556, norpA (119374677); phosphatidylinositol phospholipase C, epsilon: 119379154.
4. D-myo-Inositol 1,4,5-trisphosphate <=> 1D-myo-Inositol 1,3,4,5-tetrakisphosphate. ATP + D-myo-Inositol 1,4,5-trisphosphate <=> ADP + 1D-myo-Inositol 1,3,4,5-tetrakisphosphate (R03433, EC 2.7.1.127). Catalysed by 1D-myo-inositol-triphosphate 3-kinase: 119374397.

[Glycosaminoglycan biosynthesis, linkage tetrasaccharide (module M00057, complete in this genome)]
1. [Protein]-L-serine <=> (Xyl)1 (Ser)1. UDP-D-xylose + [Protein]-L-serine <=> UDP + G00154 (R05925, EC 2.4.2.26). Catalysed by protein xylosyltransferase: oxt (119399786).
2. (Xyl)1 (Ser)1 <=> (Gal)1 (Xyl)1 (Ser)1. UDP-D-galactose + G00154 <=> UDP + G00155 (R05926, EC 2.4.1.133). Catalysed by xylosylprotein 4-beta-galactosyltransferase: beta4GalT7 (119404767).
3. (Gal)1 (Xyl)1 (Ser)1 <=> (Gal)2 (Xyl)1 (Ser)1. UDP-D-galactose + G00155 <=> UDP + G00156 (R05927, EC 2.4.1.134). Catalysed by galactosylxylosylprotein 3-beta-galactosyltransferase: 119389641, 119389643.
4. (Gal)2 (Xyl)1 (Ser)1 <=> (Gal)2 (GlcA)1 (Xyl)1 (Ser)1. UDP-D-glucuronate + G00156 <=> UDP + G00157 (R05928, EC 2.4.1.135). Catalysed by galactosylgalactosylxylosylprotein 3-beta-glucuronosyltransferase 3: 119374842, 119382239.

[Histidine degradation, histidine => N-formiminoglutamate => glutamate (module M00045, complete in this genome)]
1. L-Histidine <=> Urocanate. L-Histidine <=> Urocanate + Ammonia (R01168, EC 4.3.1.3). Catalysed by histidine ammonia-lyase: 119377378.
2. Urocanate <=> 4-Imidazolone-5-propanoate. 4-Imidazolone-5-propanoate <=> Urocanate + H2O (R02914, EC 4.2.1.49). Catalysed by urocanate hydratase: 119396373.
3. 4-Imidazolone-5-propanoate <=> N-Formimino-L-glutamate. 4-Imidazolone-5-propanoate + H2O <=> N-Formimino-L-glutamate (R02288, EC 3.5.2.7). Catalysed by imidazolonepropionase: 119387488.
4. N-Formimino-L-glutamate <=> N-Formyl-L-glutamate. Reaction R02286. No gene is listed for this step.
5. N-Formyl-L-glutamate <=> L-Glutamate. Reaction R00525. No gene is listed for this step.
  Alternative to steps 4-5: N-Formimino-L-glutamate <=> L-Glutamate. 5-Formiminotetrahydrofolate + L-Glutamate <=> Tetrahydrofolate + N-Formimino-L-glutamate (R02287, EC 2.1.2.5). Catalysed by glutamate formiminotransferase / formiminotetrahydrofolate cyclodeaminase: 119387086.

[Glycine cleavage system (module M00621, complete in this genome)]
1. Glycine + Lipoylprotein <=> [Protein]-S8-aminomethyldihydrolipoyllysine + CO2 (R03425, EC 1.4.4.2). Catalysed by glycine cleavage system P protein (glycine dehydrogenase): 119405269.
2. [Protein]-S8-aminomethyldihydrolipoyllysine + Tetrahydrofolate <=> Dihydrolipoylprotein + 5,10-Methylenetetrahydrofolate + Ammonia (R04125, EC 2.1.2.10). Catalysed by glycine cleavage system T protein (aminomethyltransferase): 119406851.
3. Dihydrolipoylprotein <=> Lipoylprotein. Dihydrolipoylprotein + NAD+ <=> Lipoylprotein + NADH + H+ (R03815, EC 1.8.1.4). Catalysed by dihydrolipoyl dehydrogenase: 119396532.
4. From the substrate of step 2: Glycine + Tetrahydrofolate <=> Ammonia + 5,10-Methylenetetrahydrofolate. Glycine + Tetrahydrofolate + NAD+ <=> 5,10-Methylenetetrahydrofolate + Ammonia + CO2 + NADH + H+ (R01221, EC 1.4.1.27). Catalysed by glycine cleavage system P protein (glycine dehydrogenase): 119405269; dihydrolipoyl dehydrogenase: 119396532; glycine cleavage system T protein (aminomethyltransferase): 119406851; glycine cleavage system H protein: ppl (119374221).

[Fatty acid biosynthesis, initiation (module M00082, complete in this genome)]
1. Acetyl-CoA <=> Malonyl-CoA. ATP + Acetyl-CoA + HCO3- <=> ADP + Orthophosphate + Malonyl-CoA (R00742, EC 6.4.1.2). Catalysed by acetyl-CoA carboxylase / biotin carboxylase 1: ACC (119401503).
2. Malonyl-CoA <=> Malonyl-[acyl-carrier protein]. Malonyl-CoA + Acyl-carrier protein <=> CoA + Malonyl-[acyl-carrier protein] (R01626, EC 2.3.1.39, 2.3.1.85). Catalysed by [acyl-carrier-protein] S-malonyltransferase: beg (119371905); fatty acid synthase, animal type: 119390905, 119391816, 119391817, 119391856, 119391859, 119391860, 119398657, 119398658, 119398705, 119398707, 119398708, 119398960, 119398989, 119398992, FASN1, 119400146.
3. From the substrate of step 1: Acetyl-CoA <=> Acetyl-[acyl-carrier protein]. Acetyl-CoA + Acyl-carrier protein <=> CoA + Acetyl-[acyl-carrier protein] (R01624, EC 2.3.1.85). Catalysed by fatty acid synthase, animal type: 119390905, 119391816, 119391817, 119391856, 119391859, 119391860, 119398657, 119398658, 119398705, 119398707, 119398708, 119398960, 119398989, 119398992, FASN1, 119400146.
4. Acetyl-[acyl-carrier protein] + Malonyl-[acyl-carrier protein] <=> Acetoacetyl-[acp]. Reaction R04355 (119390905, 119391816, 119391817, 119391856, 119391859, 119391860, 119398657, 119398658, 119398705, 119398707, 119398708, 119398960, 119398989, 119398992, FASN1, 119400146, 119396809), as in step 1 of module M00083.

[Triacylglycerol biosynthesis (module M00089, complete in this genome)]
1. sn-Glycerol 3-phosphate <=> 1-Acyl-sn-glycerol 3-phosphate. sn-Glycerol 3-phosphate + Acyl-CoA <=> 1-Acyl-sn-glycerol 3-phosphate + CoA (R00851, EC 2.3.1.15). Catalysed by glycerol-3-phosphate O-acyltransferase 1/2: mino (119379195); glycerol-3-phosphate O-acyltransferase 3/4: Gpat4 (119379107).
2. 1-Acyl-sn-glycerol 3-phosphate <=> Phosphatidate. Phosphatidate + CoA <=> 1-Acyl-sn-glycerol 3-phosphate + Acyl-CoA (R02241, EC 2.3.1.51). Catalysed by lysophosphatidate acyltransferase: 119378335; lysophospholipid acyltransferase 1/2: oys (119383200); lysophosphatidiate acyltransferase: 119406370, 119406371.
3. Phosphatidate <=> 1,2-Diacyl-sn-glycerol. Phosphatidate + H2O <=> 1,2-Diacyl-sn-glycerol + Orthophosphate (R02239, EC 3.1.3.4). Catalysed by phospholipid phosphatase: 119372436, 119404454, 119405085, 119407049; phosphatidate phosphatase LPIN: Lpin (119374315).
4. 1,2-Diacyl-sn-glycerol <=> Triacylglycerol. Triacylglycerol + CoA <=> 1,2-Diacyl-sn-glycerol + Acyl-CoA (R02251, EC 2.3.1.20). Catalysed by diacylglycerol O-acyltransferase 1: 119373828, mdy (119403260).

[UDP-GlcNAc biosynthesis, eukaryotes, Fru-6P => UDP-GlcNAc (module M00892, complete in this genome)]
1. D-Fructose 6-phosphate <=> D-Glucosamine 6-phosphate. L-Glutamine + D-Fructose 6-phosphate <=> L-Glutamate + D-Glucosamine 6-phosphate (R00768, EC 2.6.1.16). Catalysed by glutamine---fructose-6-phosphate transaminase (isomerizing): 119396806.
2. D-Glucosamine 6-phosphate <=> N-Acetyl-D-glucosamine 6-phosphate. Acetyl-CoA + D-Glucosamine 6-phosphate <=> CoA + N-Acetyl-D-glucosamine 6-phosphate (R02058, EC 2.3.1.4). Catalysed by glucosamine-phosphate N-acetyltransferase: Gnpnat (119374104).
3. N-Acetyl-D-glucosamine 6-phosphate <=> N-Acetyl-alpha-D-glucosamine 1-phosphate (R08193, EC 5.4.2.3). Catalysed by phosphoacetylglucosamine mutase: nst (119379149).
4. N-Acetyl-alpha-D-glucosamine 1-phosphate <=> UDP-N-acetyl-alpha-D-glucosamine. UTP + N-Acetyl-alpha-D-glucosamine 1-phosphate <=> Diphosphate + UDP-N-acetyl-alpha-D-glucosamine (R00416, EC 2.7.7.23). Catalysed by UDP-N-acetylglucosamine/UDP-N-acetylgalactosamine diphosphorylase: mmy (119405141).

[Proline metabolism (module M00972, complete in this genome)]
1. L-Ornithine <=> L-Glutamate 5-semialdehyde. L-Ornithine + 2-Oxoglutarate <=> L-Glutamate 5-semialdehyde + L-Glutamate (R00667, EC 2.6.1.13). Catalysed by ornithine--oxo-acid transaminase: Oat (119379383).
2. L-Glutamate 5-semialdehyde <=> (S)-1-Pyrroline-5-carboxylate. L-Glutamate 5-semialdehyde <=> (S)-1-Pyrroline-5-carboxylate + H2O (R03314). Non-enzymatic.
3. (S)-1-Pyrroline-5-carboxylate <=> L-Proline. L-Proline + NAD+ <=> (S)-1-Pyrroline-5-carboxylate + NADH + H+ (R01248, EC 1.5.1.2). Catalysed by pyrroline-5-carboxylate reductase: 119383109, 119383779. Alternatively: L-Proline + NADP+ <=> (S)-1-Pyrroline-5-carboxylate + NADPH + H+ (R01251, EC 1.5.1.2). Catalysed by pyrroline-5-carboxylate reductase: 119383109, 119383779.
4. L-Proline <=> (S)-1-Pyrroline-5-carboxylate. L-Proline + Quinone <=> (S)-1-Pyrroline-5-carboxylate + Hydroquinone (R01253, EC 1.5.5.2). Catalysed by proline dehydrogenase: slgA (119390992).

[GPI-anchor remodeling (module M00983, complete in this genome)]
1. C22970 <=> C22971. C22970 + H2O <=> C22971 + Hexadecanoic acid (R13398, EC 3.-.-.-). Catalysed by GPI inositol-deacylase: 119400257.
2. C22971 <=> C22963. C22971 + H2O <=> C22963 + Ethanolamine phosphate (R13399, EC 3.1.-.-). Catalysed by ethanolamine phosphate phosphodiesterase: PGAP5 (119378879).
3. C22963 <=> C22964. C22963 + H2O <=> C22964 + Unsaturated fatty acid (R13394, EC 3.1.1.-). Catalysed by post-GPI attachment to proteins factor 3: PGAP3 (119388205).
4. C22964 <=> C22965. C22964 + Stearoyl-CoA <=> C22965 + CoA (R13396, EC 2.3.1.-). Catalysed by post-GPI attachment to proteins factor 2: 119372404, 119382614, 119382777, 119405697.

[C19-Steroid hormone biosynthesis, pregnenolone => testosterone => dihydrotestosterone (module M00976, complete in this genome)]
1. Pregnenolone <=> 17alpha-Hydroxypregnenolone. Pregnenolone + [Reduced NADPH---hemoprotein reductase] + Oxygen <=> 17alpha-Hydroxypregnenolone + [Oxidized NADPH---hemoprotein reductase] + H2O (R03783, EC 1.14.14.19). Catalysed by steroid 17alpha-monooxygenase / 17alpha-hydroxyprogesterone deacetylase: 119377837.
2. 17alpha-Hydroxypregnenolone <=> Dehydroepiandrosterone. 17alpha-Hydroxypregnenolone + [Reduced NADPH---hemoprotein reductase] + Oxygen <=> Dehydroepiandrosterone + Acetate + [Oxidized NADPH---hemoprotein reductase] + H2O (R08517, EC 1.14.14.32). Catalysed by steroid 17alpha-monooxygenase / 17alpha-hydroxyprogesterone deacetylase: 119377837.
3. Dehydroepiandrosterone <=> Androstenedione. Reaction R01837. No gene is listed for this step.
4. Androstenedione <=> Testosterone. Testosterone + NAD+ <=> Androstenedione + NADH + H+ (R01836, EC 1.1.1.239). Catalysed by 17beta-estradiol 17-dehydrogenase / 3alpha(17beta)-hydroxysteroid dehydrogenase (NAD+) / 3-oxoacyl-[acyl-carrier protein] reductase alpha subunit: 119374130, 119375175, 119385039, 119385040, 119385686, 119386230, 119386848, 119387938, 119387984, 119387985, 119387986, 119387987, 119387988, 119389377, 119390711, 119392776, 119392778, 119392779, 119393334, 119393336, 119393531, 119393554, 119393556, 119393560, 119400873, 119400874, 119403130.
5. Testosterone <=> Dihydrotestosterone. Dihydrotestosterone + NADP+ <=> Testosterone + NADPH + H+ (R02497, EC 1.3.1.22). Catalysed by 3-oxo-5-alpha-steroid 4-dehydrogenase 3 / polyprenol reductase: 119399081.

[Serine biosynthesis, glycerate-3P => serine (module M00020, complete in this genome)]
1. 3-Phospho-D-glycerate <=> 3-Phosphonooxypyruvate. 3-Phospho-D-glycerate + NAD+ <=> 3-Phosphonooxypyruvate + NADH + H+ (R01513, EC 1.1.1.95). Catalysed by D-3-phosphoglycerate dehydrogenase / 2-oxoglutarate reductase: 119387197.
2. 3-Phosphonooxypyruvate <=> O-Phospho-L-serine. O-Phospho-L-serine + 2-Oxoglutarate <=> 3-Phosphonooxypyruvate + L-Glutamate (R04173, EC 2.6.1.52). Catalysed by phosphoserine aminotransferase: 119394103.
3. O-Phospho-L-serine <=> L-Serine. O-Phospho-L-serine + H2O <=> L-Serine + Orthophosphate (R00582, EC 3.1.3.3). Catalysed by phosphoserine phosphatase: aay (119389331).

[GABA (gamma-Aminobutyrate) shunt (module M00027, complete in this genome)]
1. L-Glutamate <=> 4-Aminobutanoate. L-Glutamate <=> 4-Aminobutanoate + CO2 (R00261, EC 4.1.1.15). Catalysed by glutamate decarboxylase: Gad1 (119393176).
2. 4-Aminobutanoate <=> Succinate semialdehyde. 4-Aminobutanoate + 2-Oxoglutarate <=> Succinate semialdehyde + L-Glutamate (R01648, EC 2.6.1.19). Catalysed by 4-aminobutyrate aminotransferase / (S)-3-amino-2-methylpropionate transaminase: Gabat (119404873).
3. Succinate semialdehyde <=> Succinate. Succinate semialdehyde + NAD+ + H2O <=> Succinate + NADH + H+ (R00713, EC 1.2.1.24). Catalysed by succinate-semialdehyde dehydrogenase: Ssadh (119396048).

[C10-C20 isoprenoid biosynthesis, non-plant eukaryotes (module M00367, complete in this genome)]
1. Dimethylallyl diphosphate + Isopentenyl diphosphate <=> Geranyl diphosphate. Dimethylallyl diphosphate + Isopentenyl diphosphate <=> Diphosphate + Geranyl diphosphate (R01658, EC 2.5.1.1). Catalysed by farnesyl diphosphate synthase: Fpps (119405656); geranylgeranyl diphosphate synthase, type III: qm (119404089).
2. Geranyl diphosphate + Isopentenyl diphosphate <=> trans,trans-Farnesyl diphosphate. Geranyl diphosphate + Isopentenyl diphosphate <=> Diphosphate + trans,trans-Farnesyl diphosphate (R02003, EC 2.5.1.10). Catalysed by farnesyl diphosphate synthase: Fpps; geranylgeranyl diphosphate synthase, type III: qm.
3. trans,trans-Farnesyl diphosphate + Isopentenyl diphosphate <=> Geranylgeranyl diphosphate. trans,trans-Farnesyl diphosphate + Isopentenyl diphosphate <=> Diphosphate + Geranylgeranyl diphosphate (R02061, EC 2.5.1.29). Catalysed by geranylgeranyl diphosphate synthase, type III: qm.

[Inositol phosphate metabolism, Ins(1,3,4)P3 => phytate (module M00132, complete in this genome)]
1. 1D-myo-Inositol 1,3,4-trisphosphate <=> 1D-myo-Inositol 1,3,4,6-tetrakisphosphate. ATP + 1D-myo-Inositol 1,3,4-trisphosphate <=> ADP + 1D-myo-Inositol 1,3,4,6-tetrakisphosphate (R03429, EC 2.7.1.159). Catalysed by inositol-1,3,4-trisphosphate 5/6-kinase / inositol-tetrakisphosphate 1-kinase: 119401323.
2. 1D-myo-Inositol 1,3,4,6-tetrakisphosphate <=> 1D-myo-Inositol 1,3,4,5,6-pentakisphosphate. ATP + 1D-myo-Inositol 1,3,4,6-tetrakisphosphate <=> ADP + 1D-myo-Inositol 1,3,4,5,6-pentakisphosphate (R03478, EC 2.7.1.140). Catalysed by inositol-polyphosphate multikinase: 119402555.
3. 1D-myo-Inositol 1,3,4,5,6-pentakisphosphate <=> Phytic acid. Phytic acid + ADP <=> 1D-myo-Inositol 1,3,4,5,6-pentakisphosphate + ATP (R05202, EC 2.7.1.158). Catalysed by inositol-pentakisphosphate 2-kinase: Ipk1 (119396737).

[Glycosaminoglycan biosynthesis, heparan sulfate backbone (module M00059, complete in this genome)]
1. (Gal)2 (GlcA)1 (Xyl)1 (Ser)1 <=> (Gal)2 (GlcA)1 (GlcNAc)1 (Xyl)1 (Ser)1. UDP-N-acetyl-D-glucosamine + G00157 <=> UDP + G00162 (R05930, EC 2.4.1.223). Catalysed by alpha-1,4-N-acetylglucosaminyltransferase EXTL3: botv (119396015).
2. (Gal)2 (GlcA)1 (GlcNAc)1 (Xyl)1 (Ser)1 <=> (Gal)2 (GlcA)2 (GlcNAc)1 (Xyl)1 (Ser)1. UDP-D-glucuronate + G00162 <=> UDP + G00163 (R05935, EC 2.4.1.225). Catalysed by glucuronyl/N-acetylglucosaminyl transferase EXT1: ttv (119374094); glucuronyl/N-acetylglucosaminyl transferase EXT2: sotv (119402119).
3. (Gal)2 (GlcA)2 (GlcNAc)1 (Xyl)1 (Ser)1 <=> (Gal)2 (GlcA)2 (GlcNAc)2 (Xyl)1 (Ser)1. UDP-N-acetyl-D-glucosamine + G00163 <=> UDP + G00164 (R05936, EC 2.4.1.224). Catalysed by alpha-1,4-N-acetylglucosaminyltransferase EXTL3: botv.

[Acylglycerol degradation (module M00098, complete in this genome)]
1. Triacylglycerol <=> 1,2-Diacyl-sn-glycerol. Triacylglycerol + H2O <=> 1,2-Diacyl-sn-glycerol + Fatty acid (R02250, EC 3.1.1.3). Catalysed by pancreatic triacylglycerol lipase: 119380748, 119398756, 119398766, 119401561, 119401562, 119403493, 119404026, 119404321, 119404477, 119404484; pancreatic lipase-related protein 1: 119383362, 119398704, 119403462, 119404314, 119405991; pancreatic lipase-related protein 2: 119373682, 119404482; gastric triacylglycerol lipase: 119396342, 119405370; hepatic triacylglycerol lipase: 119386704; endothelial lipase: 119398775.
2. 1,2-Diacyl-sn-glycerol <=> 1-Acylglycerol. 1,2-Diacyl-sn-glycerol + H2O <=> 1-Acylglycerol + Fatty acid (R02687, EC 3.1.1.3). Catalysed by pancreatic triacylglycerol lipase: 119380748, 119398756, 119398766, 119401561, 119401562, 119403493, 119404026, 119404321, 119404477, 119404484; pancreatic lipase-related protein 1: 119383362, 119398704, 119403462, 119404314, 119405991; pancreatic lipase-related protein 2: 119373682, 119404482; gastric triacylglycerol lipase: 119396342, 119405370; hepatic triacylglycerol lipase: 119386704; endothelial lipase: 119398775.
3. 1-Acylglycerol <=> Glycerol. 1-Acylglycerol + H2O <=> Glycerol + Fatty acid (R01351, EC 3.1.1.23). Catalysed by acylglycerol lipase: 119372386, 119407062, 119407184, 119407186; abhydrolase domain-containing protein 16A: 119396345.

[Propanoyl-CoA metabolism, propanoyl-CoA => succinyl-CoA (module M00741, complete in this genome)]
1. Propanoyl-CoA <=> (S)-Methylmalonyl-CoA. ATP + Propanoyl-CoA + HCO3- <=> ADP + Orthophosphate + (S)-Methylmalonyl-CoA (R01859, EC 6.4.1.3). Catalysed by propionyl-CoA carboxylase alpha subunit: 119379333; propionyl-CoA carboxylase beta subunit: 119387143.
2. (S)-Methylmalonyl-CoA <=> (R)-Methylmalonyl-CoA. (R)-Methylmalonyl-CoA <=> (S)-Methylmalonyl-CoA (R02765, EC 5.1.99.1). Catalysed by methylmalonyl-CoA/ethylmalonyl-CoA epimerase: 119378672, 119394121.
3. (R)-Methylmalonyl-CoA <=> Succinyl-CoA (R00833, EC 5.4.99.2). Catalysed by methylmalonyl-CoA mutase: 119396525.

[UDP-Glc biosynthesis, Glc => UDP-Glc (module M00549, complete in this genome)]
1. alpha-D-Glucose <=> alpha-D-Glucose 6-phosphate. Reaction R01786 (Hex-A, 119386323, 119396143), as in step 1 of module M00001.
2. alpha-D-Glucose 6-phosphate <=> D-Glucose 1-phosphate. D-Glucose 1-phosphate <=> alpha-D-Glucose 6-phosphate (R00959, EC 5.4.2.2). Catalysed by phosphoglucomutase: Pgm1 (119405622).
3. D-Glucose 1-phosphate <=> UDP-glucose. UTP + D-Glucose 1-phosphate <=> Diphosphate + UDP-glucose (R00289, EC 2.7.7.9). Catalysed by UTP--glucose-1-phosphate uridylyltransferase: UGP (119374501).

[Betaine biosynthesis, choline => betaine (module M00555, complete in this genome)]
1. Choline <=> Betaine aldehyde. Choline + Acceptor <=> Betaine aldehyde + Reduced acceptor (R01025, EC 1.1.99.1). Catalysed by choline dehydrogenase: 119391876.
2. Betaine aldehyde <=> Betaine. Betaine aldehyde + NAD+ + H2O <=> Betaine + NADH + 2 H+ (R02565, EC 1.2.1.8). Catalysed by aldehyde dehydrogenase family 7 member A1: Aldh7A1 (119389294). Alternatively: Betaine aldehyde + NADP+ + H2O <=> Betaine + NADPH + 2 H+ (R02566, EC 1.2.1.8). Catalysed by aldehyde dehydrogenase family 7 member A1: Aldh7A1.

[Phosphatidylcholine (PC) biosynthesis, choline => PC (module M00090, complete in this genome)]
1. Choline <=> Choline phosphate. ATP + Choline <=> ADP + Choline phosphate (R01021, EC 2.7.1.32). Catalysed by choline/ethanolamine kinase: 119383474.
2. Choline phosphate <=> CDP-choline. CTP + Choline phosphate <=> Diphosphate + CDP-choline (R01890, EC 2.7.7.15). Catalysed by choline-phosphate cytidylyltransferase: 119387641.
3. CDP-choline <=> Phosphatidylcholine. CDP-choline + 1,2-Diacyl-sn-glycerol <=> CMP + Phosphatidylcholine (R01321, EC 2.7.8.2). Catalysed by choline/ethanolamine phosphotransferase: 119382702.

[Phosphatidylethanolamine (PE) biosynthesis, ethanolamine => PE (module M00092, complete in this genome)]
1. Ethanolamine <=> Ethanolamine phosphate. ATP + Ethanolamine <=> ADP + Ethanolamine phosphate (R01468, EC 2.7.1.82). Catalysed by ethanolamine kinase: eas (119383960); choline/ethanolamine kinase: 119383474.
2. Ethanolamine phosphate <=> CDP-ethanolamine. CTP + Ethanolamine phosphate <=> Diphosphate + CDP-ethanolamine (R02038, EC 2.7.7.14). Catalysed by ethanolamine-phosphate cytidylyltransferase: Pect (119399641).
3. CDP-ethanolamine <=> Phosphatidylethanolamine. CDP-ethanolamine + 1,2-Diacyl-sn-glycerol <=> CMP + Phosphatidylethanolamine (R02057, EC 2.7.8.1). Catalysed by ethanolaminephosphotransferase: bbc (119384085), 119406909; choline/ethanolamine phosphotransferase: 119382702.

[Glycogen biosynthesis, glucose-1P => glycogen/starch (module M00854, complete in this genome)]
1. D-Glucose 1-phosphate <=> UDP-glucose. Reaction R00289 (UGP), as in step 3 of module M00549.
2. UDP-glucose <=> Amylose. UDP-glucose + Amylose <=> UDP + Amylose (R00292, EC 2.4.1.11). Catalysed by glycogen synthase: GlyS (119383526); glycogenin: Gyg (119388192).
3. From the substrate of step 1: D-Glucose 1-phosphate <=> ADP-glucose. Reaction R00948. No gene is listed for this step.
4. ADP-glucose <=> Amylose. Reaction R02421. No gene is listed for this step.
5. Amylose <=> Starch (R02110, EC 2.4.1.18). Catalysed by 1,4-alpha-glucan branching enzyme: AGBE (119404557).

[Betaine metabolism, animals, betaine => glycine (module M00974, complete in this genome)]
1. Betaine <=> N,N-Dimethylglycine. Betaine + L-Homocysteine <=> N,N-Dimethylglycine + L-Methionine (R02821, EC 2.1.1.5). Catalysed by betaine-homocysteine S-methyltransferase: 119387357, 119387358.
2. N,N-Dimethylglycine <=> Sarcosine. N,N-Dimethylglycine + Tetrahydrofolate + Electron-transferring flavoprotein <=> Sarcosine + 5,10-Methylenetetrahydrofolate + Reduced electron-transferring flavoprotein (R01565, EC 1.5.8.4). Catalysed by dimethylglycine dehydrogenase: 119387354, 119387359.
3. Sarcosine <=> Glycine. Sarcosine + Tetrahydrofolate + Electron-transferring flavoprotein <=> Glycine + 5,10-Methylenetetrahydrofolate + Reduced electron-transferring flavoprotein (R00611, EC 1.5.8.3). Catalysed by sarcosine dehydrogenase: Sardh (119394083).

[GDP-Man biosynthesis, Man => GDP-Man (module M01015, complete in this genome)]
1. D-Mannose <=> D-Mannose 6-phosphate. ATP + D-Mannose <=> ADP + D-Mannose 6-phosphate (R01326, EC 2.7.1.1). Catalysed by hexokinase: Hex-A, 119386323, 119396143.
2. D-Mannose 6-phosphate <=> D-Mannose 1-phosphate (R01818, EC 5.4.2.8). Catalysed by phosphomannomutase: Pmm2 (119387382).
3. D-Mannose 1-phosphate <=> GDP-mannose. GTP + D-Mannose 1-phosphate <=> Diphosphate + GDP-mannose (R00885, EC 2.7.7.13). Catalysed by mannose-1-phosphate guanylyltransferase: Gmppb (119372102), Gmppa (119374317).

[Polyamine biosynthesis, arginine => ornithine => putrescine (module M00134, complete in this genome)]
1. L-Arginine <=> L-Ornithine. L-Arginine + H2O <=> L-Ornithine + Urea (R00551, EC 3.5.3.1). Catalysed by arginase: 119374644, 119374645.
2. L-Ornithine <=> Putrescine. L-Ornithine <=> Putrescine + CO2 (R00670, EC 4.1.1.17). Catalysed by ornithine decarboxylase: 119376499, 119376669, 119378315, 119385194, 119385195, 119386159, 119386170, 119386172, 119386173, 119392770, 119397321, 119400407, 119402073, 119403606, 119403617, 119406857.

[GABA biosynthesis, eukaryotes, putrescine => GABA (module M00135, complete in this genome)]
1. Putrescine <=> N-Acetylputrescine. Reaction R01156. No gene is listed for this step.
2. N-Acetylputrescine <=> N4-Acetylaminobutanal. N-Acetylputrescine + H2O + Oxygen <=> N4-Acetylaminobutanal + Ammonia + Hydrogen peroxide (R04025, EC 1.4.3.4). Catalysed by monoamine oxidase: 119387838, 119387870, 119393165.
3. N4-Acetylaminobutanal <=> 4-Acetamidobutanoate. N4-Acetylaminobutanal + NAD+ + H2O <=> 4-Acetamidobutanoate + NADH + H+ (R05050, EC 1.2.1.3). Catalysed by aldehyde dehydrogenase (NAD+): 119376462, 119388345, 119403482, 119405098; aldehyde dehydrogenase family 9 member A1: 119387793, 119397029; aldehyde dehydrogenase family 7 member A1: Aldh7A1.
4. 4-Acetamidobutanoate <=> 4-Aminobutanoate. Reaction R01987. No gene is listed for this step.

[Glutathione biosynthesis, glutamate => glutathione (module M00118, complete in this genome)]
1. L-Glutamate <=> gamma-L-Glutamyl-L-cysteine. ATP + L-Glutamate + L-Cysteine <=> ADP + Orthophosphate + gamma-L-Glutamyl-L-cysteine (R00894, EC 6.3.2.2). Catalysed by glutamate---cysteine ligase catalytic subunit: Gclc (119396123), 119397694; glutamate---cysteine ligase regulatory subunit: Gclm (119391495).
2. gamma-L-Glutamyl-L-cysteine <=> Glutathione. ATP + gamma-L-Glutamyl-L-cysteine + Glycine <=> ADP + Orthophosphate + Glutathione (R00497, EC 6.3.2.3). Catalysed by glutathione synthase: 119386633.

[Sphingosine degradation (module M00100, complete in this genome)]
1. Sphingosine <=> Sphingosine 1-phosphate. Sphingosine + ATP <=> Sphingosine 1-phosphate + ADP (R01926, EC 2.7.1.91). Catalysed by sphingosine kinase: 119399918.
2. Sphingosine 1-phosphate <=> Ethanolamine phosphate. Sphingosine 1-phosphate <=> Ethanolamine phosphate + Hexadecenal (R06516, EC 4.1.2.27). Catalysed by sphinganine-1-phosphate aldolase: Sply (119389128).

[UDP-Gal biosynthesis, Gal => UDP-Gal (module M00554, complete in this genome)]
1. alpha-D-Galactose <=> alpha-D-Galactose 1-phosphate. ATP + alpha-D-Galactose <=> ADP + alpha-D-Galactose 1-phosphate (R01092, EC 2.7.1.6). Catalysed by galactokinase: 119398710, 119399470.
